1496.3079.PATRIC.KEGGprot.bhi (csbl/cdifficile_diet_interactions): Chlorocyclohexane and chlorobenzene degradation
Organism: an organism or community that the file does not name
7 reactions and 4 genes.
The model file names no subsystems; reactions are grouped by the subsystem or pathway that their identifiers have in BiGG, VMH, KEGG or MetaCyc, so a group may be only a fragment of its pathway.
Identifiers like bkw:BkAM31D_16425 are KEGG genes, often of other species, which seem to stand in for this genome's matching genes.

1. rxn03691 (rxn03691_c), EC 5.5.1.1
   3-Chloro-cis,cis-muconate + H+ <=> Protoanemonin + Cl- + CO2  (cytosol)
   Genes: bkw:BkAM31D_16425

2. Chloroacetic acid halidohydrolase (rxn03599_c), EC 3.8.1.2, 3.8.1.3
   H2O + Chloroacetic acid <=> H+ + Cl- + Glycolate  (cytosol)
   Genes: cdf:CD630_17350

3. Protoanemonin lactonohydrolase (rxn03800_c), EC 3.1.1.45
   H2O + Protoanemonin <=> cis-Acetylacrylate + H+  (cytosol)
   Genes: pla:Plav_2252 or mgy:MGMSRv2__3679

4. 4-carboxymethylenebut-2-en-4-olide lactonohydrolase (rxn38509_c), EC 3.1.1.45
   trans-4-Carboxymethylenebut-2-en-4-olide + H2O <=> Maleylacetate + H+  (cytosol)
   Genes: pla:Plav_2252 or mgy:MGMSRv2__3679

5. 4-Carboxymethylenebut-2-en-4-olide lactonohydrolase (rxn38059_c), EC 3.1.1.45
   4-Carboxymethylenebut-2-en-4-olide + H2O <=> H+ + Maleylacetate  (cytosol)
   Genes: pla:Plav_2252 or mgy:MGMSRv2__3679

6. 4-carboxymethylenebut-2-en-4-olide lactonohydrolase (rxn04650_c), EC 3.1.1.45
   2,5-Dichloro-carboxymethylenebut-2-en-4-olide + H2O => 2,5-Dichloro-4-oxohex-2-enedioate + H+  (cytosol)
   Genes: pla:Plav_2252 or mgy:MGMSRv2__3679

7. 2,3,5-trichlorodienelactone lactonohydrolase (rxn15998_c), EC 3.1.1.45
   2,3,5-Trichlorodienelactone + H2O => 2,3,5-Trichloromaleylacetate + H+  (cytosol)
   Genes: pla:Plav_2252 or mgy:MGMSRv2__3679

Genes: bkw:BkAM31D_16425, pla:Plav_2252, mgy:MGMSRv2__3679, cdf:CD630_17350